AGORA2 Streptococcus intermedius BA1: Glycerophospholipid metabolism
Organism: Streptococcus intermedius BA1
128 reactions and 35 genes.

1. Alkyl Acylglycerol Phosphoethanolamine Transferase (AGLPET)
   1-alkyl 2-acylglycerol + CDP-ethanolamine(1-) + H+ => 1-alkyl 2-acylglycerol 3-phosphoethanolamine + CMP + H2O  (cytosol)
   Genes: WP_009568072.1 or D593_RS01790

2. 14-methyl-hexa-decanoyl-ACP[acyl-carrier-protein] transferase (AIHPDCOATA), EC 2.3.1.180
   14-methyl-hexa-decanoyl-ACP + CoA <=> acyl carrier protein + fa12coa,Anteiso-C17:0 CoA Anteisoheptadecanoyl-CoA  (cytosol)
   Genes: WP_009568036.1 or D593_RS01540

3. 2-methylbutanoyl-CoA[acyl-carrier-protein] transferase (2MBCOATA), EC 2.3.1.180
   2-methylbutanoyl-CoA(4-) + acyl carrier protein <=> 2-methylbutanoyl-ACP,2-methylbutyryl-ACP + CoA  (cytosol)
   Genes: WP_009568036.1 or D593_RS01540

4. 12-methyl-tetra-decanoyl-ACP[acyl-carrier-protein] transferase (AIPDCOATA), EC 2.3.1.180
   12-methyl-tetra-decanoyl-ACP + CoA <=> acyl carrier protein + fa4coa,Anteiso-C15:0 CoA Anteisopentadecanoyl-CoA  (cytosol)
   Genes: WP_009568036.1 or D593_RS01540

5. 2-methylpropionyl-CoA[acyl-carrier-protein] transferase (IBCOATA), EC 2.3.1.180
   acyl carrier protein + isobutyryl-CoA(4-) <=> 2-methylpropionyl-ACP,isobutyryl-ACP + CoA  (cytosol)
   Genes: D593_RS01540 or WP_009568036.1

6. 14-methyl-pentadecanoyl-ACP[acyl-carrier-protein] transferase (IHDCOATA), EC 2.3.1.180
   14-methyl-pentadecanoyl-ACP + CoA <=> acyl carrier protein + fa6coa,Iso-C16:0 CoA Isohexadecanoyl-CoA  (cytosol)
   Genes: D593_RS01540 or WP_009568036.1

7. 15-methyl-hexa-decanoyl-ACP[acyl-carrier-protein] transferase (IHPDCOATA), EC 2.3.1.180
   15-methyl-hexa-decanoyl-ACP + CoA <=> acyl carrier protein + fa11coa, Iso-C17:0 CoA Isoheptadecanoyl-CoA  (cytosol)
   Genes: D593_RS01540 or WP_009568036.1

8. 13-methyl-tetra-decanoyl-ACP[acyl-carrier-protein] transferase (IPDCOATA), EC 2.3.1.180
   13-methyl-tetra-decanoyl-ACP + CoA <=> acyl carrier protein + fa3coa,Iso-C15:0 CoA Isopentadecanoyl-CoA  (cytosol)
   Genes: WP_009568036.1 or D593_RS01540

9. 12-methyl-tridecanoyl-ACP[acyl-carrier-protein] transferase (ITDCOATA), EC 2.3.1.180
   12-methyl-tridecanoyl-ACP + CoA <=> acyl carrier protein + fa1coa,Iso-C14:0 CoA Isotetradecanoyl-CoA  (cytosol)
   Genes: D593_RS01540 or WP_009568036.1

10. 3-methylbutanoyl-CoA[acyl-carrier-protein] transferase (IVCOATA), EC 2.3.1.180
   acyl carrier protein + Isovaleryl-CoA <=> 3-methylbutanoyl-ACP,isovaleryl-ACP + CoA  (cytosol)
   Genes: WP_009568036.1 or D593_RS01540

11. Malonyl CoAacyl carrier protein S malonyltransferase (MACPMT)
   acyl carrier protein + Malonyl-CoA => CoA + Malonyl-[acyl-carrier protein]  (cytosol)
   Genes: D593_RS01540 or WP_009568036.1

12. hexadecanoyl-ACP[acyl-carrier-protein] transferase (PMTCOATA), EC 2.3.1.180
   CoA + Palmitoyl-ACP (n-C16:0ACP) <=> acyl carrier protein + Palmitoyl-CoA (n-C16:0CoA)  (cytosol)
   Genes: D593_RS01540 or WP_009568036.1

13. stearyl-ACP[acyl-carrier-protein] transferase (STCOATA), EC 2.3.1.180
   CoA + Octadecanoyl-ACP (n-C18:0ACP) <=> acyl carrier protein + Stearoyl-CoA (n-C18:0CoA)  (cytosol)
   Genes: D593_RS01540 or WP_009568036.1

14. tetradecanoyl-ACP[acyl-carrier-protein] transferase (TDCOATA), EC 2.3.1.180
   CoA + Myristoyl-ACP (n-C14:0ACP) <=> acyl carrier protein + Tetradecanoyl-CoA (n-C14:0CoA)  (cytosol)
   Genes: WP_009568036.1 or D593_RS01540

15. myristoyl-1-acylglycerol-3-phosphate O-acyltransferase (ACOAAGPAT140), EC 2.3.1.51
   1-tetradecanoyl-sn-glycerol 3-phosphate + Tetradecanoyl-CoA (n-C14:0CoA) => CoA + 1,2-ditetradecanoyl-sn-glycerol 3-phosphate  (cytosol)
   Genes: WP_009568373.1 or D593_RS03180

16. CDP-diacylglycerol synthetase (n-C14:0) (DASYN140), EC 2.7.7.41
   CTP + H+ + 1,2-ditetradecanoyl-sn-glycerol 3-phosphate => CDP-1,2-ditetradecanoylglycerol + Diphosphate  (cytosol)
   Genes: D593_RS08090 or DQN42_RS08270 [WP_003074045.1]

17. CDP-Diacylglycerol pyrophostatase (n-C14:0) (CDAPPA140), EC 3.6.1.26
   CDP-1,2-ditetradecanoylglycerol + H2O => CMP + 2 H+ + 1,2-ditetradecanoyl-sn-glycerol 3-phosphate  (cytosol)
   Genes: D593_RS01415

18. Phosphatidylglycerol synthase (n-C14:0) (PGSA140), EC 2.7.8.5
   CDP-1,2-ditetradecanoylglycerol + Glycerol 3-phosphate => CMP + H+ + Phosphatidylglycerophosphate (ditetradecanoyl, n-C14:0)  (cytosol)
   Genes: D593_RS09260 or pgsA [WP_003077406.1]

19. stearoyl-1-acylglycerol-3-phosphate O-acyltransferase (ACOAAGPAT180), EC 2.3.1.51
   1-octadecanoyl-sn-glycerol 3-phosphate + Stearoyl-CoA (n-C18:0CoA) => CoA + 1,2-dioctadecanoyl-sn-glycerol 3-phosphate  (cytosol)
   Genes: D593_RS03180 or WP_009568373.1

20. CDP-diacylglycerol synthetase (n-C18:0) (DASYN180), EC 2.7.7.41
   CTP + H+ + 1,2-dioctadecanoyl-sn-glycerol 3-phosphate => CDP-1,2-dioctadecanoylglycerol + Diphosphate  (cytosol)
   Genes: DQN42_RS08270 [WP_003074045.1] or D593_RS08090

21. CDP-Diacylglycerol pyrophostatase (n-C18:0) (CDAPPA180), EC 3.6.1.26
   CDP-1,2-dioctadecanoylglycerol + H2O => CMP + 2 H+ + 1,2-dioctadecanoyl-sn-glycerol 3-phosphate  (cytosol)
   Genes: D593_RS01415

22. Phosphatidate phosphatase (n-C18:0) (PAPA180), EC 3.1.3.4
   H2O + 1,2-dioctadecanoyl-sn-glycerol 3-phosphate => 1,2-Diacyl-sn-glycerol (dioctadecanoyl, n-C18:0) + phosphate  (cytosol)

23. diacylglycerol kinase (n-C18:0) (DAGK180), EC 2.7.1.107
   1,2-Diacyl-sn-glycerol (dioctadecanoyl, n-C18:0) + ATP => ADP + H+ + 1,2-dioctadecanoyl-sn-glycerol 3-phosphate  (cytosol)
   Genes: DQN42_RS05075 [WP_003076850.1] or D593_RS04915

24. Phosphatidylglycerol synthase (n-C18:0) (PGSA180), EC 2.7.8.5
   CDP-1,2-dioctadecanoylglycerol + Glycerol 3-phosphate => CMP + H+ + Phosphatidylglycerophosphate (dioctadecanoyl, n-C18:0)  (cytosol)
   Genes: D593_RS09260 or pgsA [WP_003077406.1]

25. phosphatidylglycerol phosphate phosphatase (n-C18:0) (PGPP180), EC 3.1.3.27
   H2O + Phosphatidylglycerophosphate (dioctadecanoyl, n-C18:0) => Phosphatidylglycerol (dioctadecanoyl, n-C18:0) + phosphate  (cytosol)

26. stearoyl-cardiolipin synthase (CLPNS180), EC 2.7.8.-
   2 Phosphatidylglycerol (dioctadecanoyl, n-C18:0) <=> cardiolipin (tetraoctadecanoyl, n-C18:0) + Glycerol  (cytosol)
   Genes: D593_RS08800

27. myristoyl-cardiolipin synthase (CLPNS140), EC 2.7.8.-
   2 Phosphatidylglycerol (ditetradecanoyl, n-C14:0) <=> cardiolipin (tetratetradecanoyl, n-C14:0) + Glycerol  (cytosol)
   Genes: D593_RS08800

28. palmitoyl-cardiolipin synthase (CLPNS160), EC 2.7.8.-
   2 Phosphatidylglycerol (dihexadecanoyl, n-C16:0) <=> cardiolipin (tetrahexadecanoyl, n-C16:0) + Glycerol  (cytosol)
   Genes: D593_RS08800

29. anteisopentadecanoyl-cardiolipin synthase (CLPNSAI15), EC 2.7.8.-
   2 Phosphatidylglycerol (12-methyl-tetradecanoyl, anteiso-C15) <=> cardiolipin (12-methyl-tetradecanoyl, anteiso-C15) + Glycerol  (cytosol)
   Genes: D593_RS08800

30. anteisoheptadecanoyl-cardiolipin synthase (CLPNSAI17), EC 2.7.8.-
   2 Phosphatidylglycerol (14-methyl-hexadecanoyl, anteiso-C17) <=> cardiolipin (14-methyl-hexadecanoyl, anteiso-C17) + Glycerol  (cytosol)
   Genes: D593_RS08800

31. isotetradecanoyl-cardiolipin synthase (CLPNSI14), EC 2.7.8.-
   2 Phosphatidylglycerol (12-methyltridecanoyl, iso-C14) <=> cardiolipin (12-methyl-tridecanoyl, iso-C14) + Glycerol  (cytosol)
   Genes: D593_RS08800

32. isopentadecanoyl-cardiolipin synthase (CLPNSI15), EC 2.7.8.-
   2 Phosphatidylglycerol (13-methyltetradecanoyl, iso-C15) <=> cardiolipin (13-methyl-tetradecanoyl, iso-C15) + Glycerol  (cytosol)
   Genes: D593_RS08800

33. isohexadecanoyl-cardiolipin synthase (CLPNSI16), EC 2.7.8.-
   2 Phosphatidylglycerol (14-methylpentadecanoyl, iso-C16) <=> cardiolipin (14-methyl-pentadecanoyl, iso-C16) + Glycerol  (cytosol)
   Genes: D593_RS08800

34. isoheptadecanoyl-cardiolipin synthase (CLPNSI17), EC 2.7.8.-
   2 Phosphatidylglycerol (15-methyl-hexadecanoyl, iso-C17) <=> cardiolipin (15-methyl-hexadecanoyl, iso-C17) + Glycerol  (cytosol)
   Genes: D593_RS08800

35. Glycerol dehydrogenase (GLYCDx), EC 1.1.1.6
   Glycerol + NAD+ => glycerone + H+ + NADH  (cytosol)
   Genes: (D593_RS03065 or DQN42_RS03250 [WP_004234002.1]) or (DQN42_RS03250 [WP_004234002.1] or D593_RS03065)

36. Glycerol Kinase (GLYK), EC 2.7.1.30
   ATP + Glycerol => ADP + Glycerol 3-phosphate + H+  (cytosol)
   Genes: WP_009567848.1 or D593_RS00850

37. glycerol-3-phosphate acyltransferase (C12:0) (G3PAT120), EC 2.3.1.15
   Dodecanoyl-ACP (n-C12:0ACP) + Glycerol 3-phosphate => 1-acyl-sn-glycerol 3-phosphate(2-) + acyl carrier protein  (cytosol)
   Genes: plsY [WP_003076487.1] or (D593_RS04335 and D593_RS00145)

38. 1-tetradecanoyl-sn-glycerol 3-phosphate O-acyltransferase (n-C12:0) (AGPAT120), EC 2.3.1.51
   1-acyl-sn-glycerol 3-phosphate(2-) + Dodecanoyl-ACP (n-C12:0ACP) => acyl carrier protein + 1,2-didodecanoyl-sn-glycerol 3-phosphate  (cytosol)
   Genes: WP_009568373.1 or D593_RS03180

39. CDP-diacylglycerol synthetase (n-C12:0) (DASYN120), EC 2.7.7.41
   CTP + H+ + 1,2-didodecanoyl-sn-glycerol 3-phosphate => CDP-1,2-didodecanoylglycerol + Diphosphate  (cytosol)
   Genes: D593_RS08090 or DQN42_RS08270 [WP_003074045.1]

40. CDP-Diacylglycerol pyrophostatase (n-C12:0) (CDAPPA120), EC 3.6.1.26
   CDP-1,2-didodecanoylglycerol + H2O => CMP + 2 H+ + 1,2-didodecanoyl-sn-glycerol 3-phosphate  (cytosol)
   Genes: D593_RS01415

41. Phosphatidylglycerol synthase (n-C12:0) (PGSA120), EC 2.7.8.5
   CDP-1,2-didodecanoylglycerol + Glycerol 3-phosphate => CMP + H+ + Phosphatidylglycerophosphate (didodecanoyl, n-C12:0)  (cytosol)
   Genes: D593_RS09260 or pgsA [WP_003077406.1]

42. glycerol-3-phosphate acyltransferase (C14:0) (G3PAT140), EC 2.3.1.15
   Glycerol 3-phosphate + Myristoyl-ACP (n-C14:0ACP) => 1-tetradecanoyl-sn-glycerol 3-phosphate + acyl carrier protein  (cytosol)
   Genes: plsY [WP_003076487.1] or (D593_RS04335 and D593_RS00145)

43. 1-tetradecanoyl-sn-glycerol 3-phosphate O-acyltransferase (n-C14:0) (AGPAT140), EC 2.3.1.51
   1-tetradecanoyl-sn-glycerol 3-phosphate + Myristoyl-ACP (n-C14:0ACP) => acyl carrier protein + 1,2-ditetradecanoyl-sn-glycerol 3-phosphate  (cytosol)
   Genes: WP_009568373.1 or D593_RS03180

44. glycerol-3-phosphate acyltransferase (C14:1) (G3PAT141), EC 2.3.1.15
   Glycerol 3-phosphate + cis-tetradec-7-enoyl-[acyl-carrier protein] (n-C14:1) => 1-tetradec-7-enoyl-sn-glycerol 3-phosphate + acyl carrier protein  (cytosol)
   Genes: plsY [WP_003076487.1] or (D593_RS00145 and D593_RS04335)

45. 1-tetradec-7-enoyl-sn-glycerol 3-phosphate O-acyltransferase (n-C14:1) (AGPAT141), EC 2.3.1.51
   1-tetradec-7-enoyl-sn-glycerol 3-phosphate + cis-tetradec-7-enoyl-[acyl-carrier protein] (n-C14:1) => acyl carrier protein + 1,2-ditetradec-7-enoyl-sn-glycerol 3-phosphate  (cytosol)
   Genes: WP_009568373.1 or D593_RS03180

46. CDP-diacylglycerol synthetase (n-C14:1) (DASYN141), EC 2.7.7.41
   CTP + H+ + 1,2-ditetradec-7-enoyl-sn-glycerol 3-phosphate => CDP-1,2-ditetradec-7-enoylglycerol + Diphosphate  (cytosol)
   Genes: DQN42_RS08270 [WP_003074045.1] or D593_RS08090

47. CDP-Diacylglycerol pyrophostatase (n-C14:1) (CDAPPA141), EC 3.6.1.26
   CDP-1,2-ditetradec-7-enoylglycerol + H2O => CMP + 2 H+ + 1,2-ditetradec-7-enoyl-sn-glycerol 3-phosphate  (cytosol)
   Genes: D593_RS01415

48. Phosphatidylglycerol synthase (n-C14:1) (PGSA141), EC 2.7.8.5
   CDP-1,2-ditetradec-7-enoylglycerol + Glycerol 3-phosphate => CMP + H+ + Phosphatidylglycerophosphate (ditetradec-7-enoyl, n-C14:1)  (cytosol)
   Genes: D593_RS09260 or pgsA [WP_003077406.1]

49. glycerol-3-phosphate acyltransferase (C16:0) (G3PAT160), EC 2.3.1.15
   Glycerol 3-phosphate + Palmitoyl-ACP (n-C16:0ACP) => 1-hexadecanoyl-sn-glycerol 3-phosphate + acyl carrier protein  (cytosol)
   Genes: plsY [WP_003076487.1] or (D593_RS00145 and D593_RS04335)

50. palmitoyl-1-acylglycerol-3-phosphate O-acyltransferase (ACOAAGPAT160), EC 2.3.1.51
   1-hexadecanoyl-sn-glycerol 3-phosphate + Palmitoyl-CoA (n-C16:0CoA) => CoA + 1,2-dihexadecanoyl-sn-glycerol 3-phosphate  (cytosol)
   Genes: D593_RS03180 or WP_009568373.1

51. CDP-diacylglycerol synthetase (n-C16:0) (DASYN160), EC 2.7.7.41
   CTP + H+ + 1,2-dihexadecanoyl-sn-glycerol 3-phosphate => CDP-1,2-dihexadecanoylglycerol + Diphosphate  (cytosol)
   Genes: D593_RS08090 or DQN42_RS08270 [WP_003074045.1]

52. CDP-Diacylglycerol pyrophostatase (n-C16:0) (CDAPPA160), EC 3.6.1.26
   CDP-1,2-dihexadecanoylglycerol + H2O => CMP + 2 H+ + 1,2-dihexadecanoyl-sn-glycerol 3-phosphate  (cytosol)
   Genes: D593_RS01415

53. Phosphatidylglycerol synthase (n-C16:0) (PGSA160), EC 2.7.8.5
   CDP-1,2-dihexadecanoylglycerol + Glycerol 3-phosphate => CMP + H+ + Phosphatidylglycerophosphate (dihexadecanoyl, n-C16:0)  (cytosol)
   Genes: pgsA [WP_003077406.1] or D593_RS09260

54. 1-hexadecanoyl-sn-glycerol 3-phosphate O-acyltransferase (n-C16:0) (AGPAT160), EC 2.3.1.51
   1-hexadecanoyl-sn-glycerol 3-phosphate + Palmitoyl-ACP (n-C16:0ACP) => acyl carrier protein + 1,2-dihexadecanoyl-sn-glycerol 3-phosphate  (cytosol)
   Genes: D593_RS03180 or WP_009568373.1

55. glycerol-3-phosphate acyltransferase (C16:1) (G3PAT161), EC 2.3.1.15
   Glycerol 3-phosphate + cis-hexadec-9-enoyl-[acyl-carrier protein] (n-C16:1) => 1-hexadec-9-enoyl-sn-glycerol 3-phosphate + acyl carrier protein  (cytosol)
   Genes: plsY [WP_003076487.1] or (D593_RS04335 and D593_RS00145)

56. 1-hexadec-7-enoyl-sn-glycerol 3-phosphate O-acyltransferase (n-C16:1) (AGPAT161), EC 2.3.1.51
   1-hexadec-9-enoyl-sn-glycerol 3-phosphate + cis-hexadec-9-enoyl-[acyl-carrier protein] (n-C16:1) => acyl carrier protein + 1,2-dihexadec-9-enoyl-sn-glycerol 3-phosphate  (cytosol)
   Genes: WP_009568373.1 or D593_RS03180

57. CDP-diacylglycerol synthetase (n-C16:1) (DASYN161), EC 2.7.7.41
   CTP + H+ + 1,2-dihexadec-9-enoyl-sn-glycerol 3-phosphate => CDP-1,2-dihexadec-9-enoylglycerol + Diphosphate  (cytosol)
   Genes: D593_RS08090 or DQN42_RS08270 [WP_003074045.1]

58. CDP-Diacylglycerol pyrophostatase (n-C16:1) (CDAPPA161), EC 3.6.1.26
   CDP-1,2-dihexadec-9-enoylglycerol + H2O => CMP + 2 H+ + 1,2-dihexadec-9-enoyl-sn-glycerol 3-phosphate  (cytosol)
   Genes: D593_RS01415

59. Phosphatidylglycerol synthase (n-C16:1) (PGSA161), EC 2.7.8.5
   CDP-1,2-dihexadec-9-enoylglycerol + Glycerol 3-phosphate => CMP + H+ + Phosphatidylglycerophosphate (dihexadec-9-enoyl, n-C16:1)  (cytosol)
   Genes: D593_RS09260 or pgsA [WP_003077406.1]

60. glycerol-3-phosphate acyltransferase (C18:0) (G3PAT180), EC 2.3.1.15
   Glycerol 3-phosphate + Octadecanoyl-ACP (n-C18:0ACP) => 1-octadecanoyl-sn-glycerol 3-phosphate + acyl carrier protein  (cytosol)
   Genes: plsY [WP_003076487.1] or (D593_RS04335 and D593_RS00145)

61. 1-octadecanoyl-sn-glycerol 3-phosphate O-acyltransferase (n-C18:0) (AGPAT180), EC 2.3.1.51
   1-octadecanoyl-sn-glycerol 3-phosphate + Octadecanoyl-ACP (n-C18:0ACP) => acyl carrier protein + 1,2-dioctadecanoyl-sn-glycerol 3-phosphate  (cytosol)
   Genes: WP_009568373.1 or D593_RS03180

62. glycerol-3-phosphate acyltransferase (C18:1) (G3PAT181), EC 2.3.1.15
   Glycerol 3-phosphate + cis-octadec-11-enoyl-[acyl-carrier protein] (n-C18:1) => 1-octadec-11-enoyl-sn-glycerol 3-phosphate + acyl carrier protein  (cytosol)
   Genes: plsY [WP_003076487.1] or (D593_RS00145 and D593_RS04335)

63. 1-octadec-7-enoyl-sn-glycerol 3-phosphate O-acyltransferase (n-C18:1) (AGPAT181), EC 2.3.1.51
   1-octadec-11-enoyl-sn-glycerol 3-phosphate + cis-octadec-11-enoyl-[acyl-carrier protein] (n-C18:1) => acyl carrier protein + 1,2-dioctadec-11-enoyl-sn-glycerol 3-phosphate  (cytosol)
   Genes: D593_RS03180 or WP_009568373.1

64. CDP-diacylglycerol synthetase (n-C18:1) (DASYN181), EC 2.7.7.41
   CTP + H+ + 1,2-dioctadec-11-enoyl-sn-glycerol 3-phosphate => CDP-1,2-dioctadec-11-enoylglycerol + Diphosphate  (cytosol)
   Genes: DQN42_RS08270 [WP_003074045.1] or D593_RS08090

65. CDP-Diacylglycerol pyrophostatase (n-C18:1) (CDAPPA181), EC 3.6.1.26
   CDP-1,2-dioctadec-11-enoylglycerol + H2O => CMP + 2 H+ + 1,2-dioctadec-11-enoyl-sn-glycerol 3-phosphate  (cytosol)
   Genes: D593_RS01415

66. Phosphatidylglycerol synthase (n-C18:1) (PGSA181), EC 2.7.8.5
   CDP-1,2-dioctadec-11-enoylglycerol + Glycerol 3-phosphate => CMP + H+ + Phosphatidylglycerophosphate (dioctadec-11-enoyl, n-C18:1)  (cytosol)
   Genes: D593_RS09260 or pgsA [WP_003077406.1]

67. anteisopentadecanoyl-glycerol-3-phosphate O-acyltransferase (G3PATAI15), EC 2.3.1.15
   fa4coa,Anteiso-C15:0 CoA Anteisopentadecanoyl-CoA + Glycerol 3-phosphate + H+ => 1-anteisopentadecanoyl-sn-glycerol 3-phosphate (12-methyl-tetradecanoyl, anteiso-C15) + CoA  (cytosol)
   Genes: plsY [WP_003076487.1] or (D593_RS04335 and D593_RS00145)

68. anteisopentadecanoyl-1-acylglycerol-3-phosphate O-acyltransferase (ACOAAGPATAI15), EC 2.3.1.51
   1-anteisopentadecanoyl-sn-glycerol 3-phosphate (12-methyl-tetradecanoyl, anteiso-C15) + fa4coa,Anteiso-C15:0 CoA Anteisopentadecanoyl-CoA => CoA + H+ + 1,2-dianteisopentadecanoyl-sn-glycerol 3-phosphate (12-methyl-tetradecanoyl, anteiso-C15)  (cytosol)
   Genes: D593_RS03180 or WP_009568373.1

69. anteisopentadecanoyl-phosphatidate cytidylyltransferase (DASYNAI15), EC 2.7.7.41
   CTP + H+ + 1,2-dianteisopentadecanoyl-sn-glycerol 3-phosphate (12-methyl-tetradecanoyl, anteiso-C15) => CDP-1,2-dianteisopentadecanoylglycerol (12-methyl-tetradecanoyl, anteiso-C15) + Diphosphate  (cytosol)
   Genes: D593_RS08090 or DQN42_RS08270 [WP_003074045.1]

70. anteisopentadecanoyl-CDPdiacylglycerolsn-glycerol-3-phosphate 3-phosphatidyltransferase (PGSAAI15), EC 2.7.8.5
   CDP-1,2-dianteisopentadecanoylglycerol (12-methyl-tetradecanoyl, anteiso-C15) + Glycerol 3-phosphate => CMP + H+ + Phosphatidylglycerophosphate (12-methyl-tetradecanoyl, anteiso-C15)  (cytosol)
   Genes: pgsA [WP_003077406.1] or D593_RS09260

71. anteisoheptadecanoyl-glycerol-3-phosphate O-acyltransferase (G3PATAI17), EC 2.3.1.15
   fa12coa,Anteiso-C17:0 CoA Anteisoheptadecanoyl-CoA + Glycerol 3-phosphate => 1-anteisoheptadecanoyl-sn-glycerol 3-phosphate (14-methyl-hexadecanoyl, anteiso-C17) + CoA  (cytosol)
   Genes: plsY [WP_003076487.1] or (D593_RS00145 and D593_RS04335)

72. anteisoheptadecanoyl-1-acylglycerol-3-phosphate O-acyltransferase (ACOAAGPATAI17), EC 2.3.1.51
   1-anteisoheptadecanoyl-sn-glycerol 3-phosphate (14-methyl-hexadecanoyl, anteiso-C17) + fa12coa,Anteiso-C17:0 CoA Anteisoheptadecanoyl-CoA => CoA + 1,2-dianteisoheptadecanoyl-sn-glycerol 3-phosphate (14-methyl-hexadecanoyl, anteiso-C17)  (cytosol)
   Genes: D593_RS03180 or WP_009568373.1

73. anteisoheptadecanoyl-phosphatidate cytidylyltransferase (DASYNAI17), EC 2.7.7.41
   CTP + H+ + 1,2-dianteisoheptadecanoyl-sn-glycerol 3-phosphate (14-methyl-hexadecanoyl, anteiso-C17) => CDP-1,2-dianteisoheptadecanoylglycerol (14-methyl-hexadecanoyl, anteiso-C17) + Diphosphate  (cytosol)
   Genes: DQN42_RS08270 [WP_003074045.1] or D593_RS08090

74. anteisoheptadecanoyl-CDPdiacylglycerolsn-glycerol-3-phosphate 3-phosphatidyltransferase (PGSAAI17), EC 2.7.8.5
   CDP-1,2-dianteisoheptadecanoylglycerol (14-methyl-hexadecanoyl, anteiso-C17) + Glycerol 3-phosphate => CMP + H+ + Phosphatidylglycerophosphate (14-methyl-hexadecanoyl, anteiso-C17)  (cytosol)
   Genes: pgsA [WP_003077406.1] or D593_RS09260

75. anteisoheptadecanoyl-Phosphatidylglycerophosphate phosphohydrolase (PGPPAI17), EC 3.1.3.27
   H2O + Phosphatidylglycerophosphate (14-methyl-hexadecanoyl, anteiso-C17) => Phosphatidylglycerol (14-methyl-hexadecanoyl, anteiso-C17) + phosphate  (cytosol)

76. anteisoheptadecanoyl-CDPdiacylglycerol-serine O-phosphatidyltransferase (PSSAAI17), EC 2.7.8.8
   CDP-1,2-dianteisoheptadecanoylglycerol (14-methyl-hexadecanoyl, anteiso-C17) + L-serine => CMP + H+ + Phosphatidylserine (14-methyl-hexadecanoyl, anteiso-C17)  (cytosol)

77. anteisoheptadecanoyl-phosphatidylserine decarboxylase (PSDAI17), EC 4.1.1.65
   H+ + Phosphatidylserine (14-methyl-hexadecanoyl, anteiso-C17) => CO2 + Phosphatidylethanolamine (14-methyl-hexadecanoyl, anteiso-C17)  (cytosol)

78. anteisoheptadecanoyl-phosphatidic acid phosphatase (PAAI17P), EC 3.1.3.4
   H2O + 1,2-dianteisoheptadecanoyl-sn-glycerol 3-phosphate (14-methyl-hexadecanoyl, anteiso-C17) => 1,2-Dianteisoheptadecanoyl-sn-glycerol + phosphate  (cytosol)

79. anteisoheptadecanoyl-UDP-glucosyltransferase (monoglucosyl) (AIHDUDPMG)
   1,2-Dianteisoheptadecanoyl-sn-glycerol + UDPglucose <=> H+ + Monoglucosyl-1,2 dianteisoheptadecanoylglycerol + UDP  (cytosol)

80. anteisoheptadecanoyl-UDP-glucosyltransferase (diglucosyl) (AIHDUPDG)
   Monoglucosyl-1,2 dianteisoheptadecanoylglycerol + UDPglucose <=> Diglucosyl-1,2 dianteisoheptadecanoylglycerol + H+ + UDP  (cytosol)

81. anteisoheptadecanoyl-Diacylglycerol kinase (IAHDGK), EC 2.7.1.107
   1,2-Dianteisoheptadecanoyl-sn-glycerol + ATP => ADP + H+ + 1,2-dianteisoheptadecanoyl-sn-glycerol 3-phosphate (14-methyl-hexadecanoyl, anteiso-C17)  (cytosol)
   Genes: DQN42_RS05075 [WP_003076850.1] or D593_RS04915

82. isotetradecanoyl-glycerol-3-phosphate O-acyltransferase (G3PATI14), EC 2.3.1.15
   Glycerol 3-phosphate + H+ + fa1coa,Iso-C14:0 CoA Isotetradecanoyl-CoA => 1-isotetradecanoyl-sn-glycerol 3-phosphate (12-methyl-tridecanoyl, iso-C14) + CoA  (cytosol)
   Genes: plsY [WP_003076487.1] or (D593_RS04335 and D593_RS00145)

83. isotetradecanoyl-1-acylglycerol-3-phosphate O-acyltransferase (ACOAAGPATI14), EC 2.3.1.51
   1-isotetradecanoyl-sn-glycerol 3-phosphate (12-methyl-tridecanoyl, iso-C14) + fa1coa,Iso-C14:0 CoA Isotetradecanoyl-CoA => CoA + H+ + 1,2-diisotetradecanoyl-sn-glycerol 3-phosphate (12-methyl-tridecanoyl, iso-C14)  (cytosol)
   Genes: D593_RS03180 or WP_009568373.1

84. isotetradecanoyl-phosphatidate cytidylyltransferase (DASYNI14), EC 2.7.7.41
   CTP + H+ + 1,2-diisotetradecanoyl-sn-glycerol 3-phosphate (12-methyl-tridecanoyl, iso-C14) => CDP-1,2-diisotetradecanoylglycerol (12-methyl-tridecanoyl, iso-C14) + Diphosphate  (cytosol)
   Genes: D593_RS08090 or DQN42_RS08270 [WP_003074045.1]

85. isotetradecanoyl-CDPdiacylglycerolsn-glycerol-3-phosphate 3-phosphatidyltransferase (PGSAI14), EC 2.7.8.5
   CDP-1,2-diisotetradecanoylglycerol (12-methyl-tridecanoyl, iso-C14) + Glycerol 3-phosphate => CMP + H+ + Phosphatidylglycerophosphate (12-methyltridecanoyl, iso-C14)  (cytosol)
   Genes: D593_RS09260 or pgsA [WP_003077406.1]

86. isopentadecanoyl-glycerol-3-phosphate O-acyltransferase (G3PATI15), EC 2.3.1.15
   Glycerol 3-phosphate + H+ + fa3coa,Iso-C15:0 CoA Isopentadecanoyl-CoA => 1-isopentadecanoyl-sn-glycerol 3-phosphate (13-methyl-tetradecanoyl, iso-C15) + CoA  (cytosol)
   Genes: plsY [WP_003076487.1] or (D593_RS04335 and D593_RS00145)

87. isopentadecanoyl-1-acylglycerol-3-phosphate O-acyltransferase (ACOAAGPATI15), EC 2.3.1.51
   1-isopentadecanoyl-sn-glycerol 3-phosphate (13-methyl-tetradecanoyl, iso-C15) + fa3coa,Iso-C15:0 CoA Isopentadecanoyl-CoA => CoA + H+ + 1,2-diisopentadecanoyl-sn-glycerol 3-phosphate (13-methyl-tetradecanoyl, iso-C15)  (cytosol)
   Genes: D593_RS03180 or WP_009568373.1

88. isopentadecanoyl-phosphatidate cytidylyltransferase (DASYNI15), EC 2.7.7.41
   CTP + H+ + 1,2-diisopentadecanoyl-sn-glycerol 3-phosphate (13-methyl-tetradecanoyl, iso-C15) => CDP-1,2-diisopentadecanoylglycerol (13-methyl-tetradecanoyl, iso-C15) + Diphosphate  (cytosol)
   Genes: D593_RS08090 or DQN42_RS08270 [WP_003074045.1]

89. isopentadecanoyl-CDPdiacylglycerolsn-glycerol-3-phosphate 3-phosphatidyltransferase (PGSAI15), EC 2.7.8.5
   CDP-1,2-diisopentadecanoylglycerol (13-methyl-tetradecanoyl, iso-C15) + Glycerol 3-phosphate => CMP + H+ + Phosphatidylglycerophosphate (13-methyltetradecanoyl, iso-C15)  (cytosol)
   Genes: D593_RS09260 or pgsA [WP_003077406.1]

90. isohexadecanoyl-glycerol-3-phosphate O-acyltransferase (G3PATI16), EC 2.3.1.15
   Glycerol 3-phosphate + H+ + fa6coa,Iso-C16:0 CoA Isohexadecanoyl-CoA => 1-isohexadecanoyl-sn-glycerol 3-phosphate (14-methyl-pentadecanoyl, iso-C16) + CoA  (cytosol)
   Genes: plsY [WP_003076487.1] or (D593_RS04335 and D593_RS00145)

91. isohexadecanoyl-1-acylglycerol-3-phosphate O-acyltransferase (ACOAAGPATI16), EC 2.3.1.51
   1-isohexadecanoyl-sn-glycerol 3-phosphate (14-methyl-pentadecanoyl, iso-C16) + fa6coa,Iso-C16:0 CoA Isohexadecanoyl-CoA => CoA + H+ + 1,2-diisohexadecanoyl-sn-glycerol 3-phosphate (14-methyl-pentadecanoyl, iso-C16)  (cytosol)
   Genes: D593_RS03180 or WP_009568373.1

92. isohexadecanoyl-phosphatidate cytidylyltransferase (DASYNI16), EC 2.7.7.41
   CTP + H+ + 1,2-diisohexadecanoyl-sn-glycerol 3-phosphate (14-methyl-pentadecanoyl, iso-C16) => CDP-1,2-diisohexadecanoylglycerol (14-methyl-pentadecanoyl, iso-C16) + Diphosphate  (cytosol)
   Genes: D593_RS08090 or DQN42_RS08270 [WP_003074045.1]

93. isohexadecanoyl-CDPdiacylglycerolsn-glycerol-3-phosphate 3-phosphatidyltransferase (PGSAI16), EC 2.7.8.5
   CDP-1,2-diisohexadecanoylglycerol (14-methyl-pentadecanoyl, iso-C16) + Glycerol 3-phosphate => CMP + H+ + Phosphatidylglycerophosphate (14-methylpentadecanoyl, iso-C16)  (cytosol)
   Genes: pgsA [WP_003077406.1] or D593_RS09260

94. isoheptadecanoyl-glycerol-3-phosphate O-acyltransferase (G3PATI17), EC 2.3.1.15
   Glycerol 3-phosphate + fa11coa, Iso-C17:0 CoA Isoheptadecanoyl-CoA => 1-isoheptadecanoyl-sn-glycerol 3-phosphate (15-methyl-hexadecanoyl, iso-C17) + CoA  (cytosol)
   Genes: plsY [WP_003076487.1] or (D593_RS04335 and D593_RS00145)

95. isoheptadecanoyl-1-acylglycerol-3-phosphate O-acyltransferase (ACOAAGPATI17), EC 2.3.1.51
   1-isoheptadecanoyl-sn-glycerol 3-phosphate (15-methyl-hexadecanoyl, iso-C17) + fa11coa, Iso-C17:0 CoA Isoheptadecanoyl-CoA => CoA + 1,2-diisoheptadecanoyl-sn-glycerol 3-phosphate (15-methyl-hexadecanoyl, iso-C17)  (cytosol)
   Genes: D593_RS03180 or WP_009568373.1

96. isoheptadecanoyl-phosphatidate cytidylyltransferase (DASYNI17), EC 2.7.7.41
   CTP + H+ + 1,2-diisoheptadecanoyl-sn-glycerol 3-phosphate (15-methyl-hexadecanoyl, iso-C17) => CDP-1,2-diisoheptadecanoylglycerol (15-methyl-hexadecanoyl, iso-C17) + Diphosphate  (cytosol)
   Genes: DQN42_RS08270 [WP_003074045.1] or D593_RS08090

97. isoheptadecanoyl-CDPdiacylglycerolsn-glycerol-3-phosphate 3-phosphatidyltransferase (PGSAI17), EC 2.7.8.5
   CDP-1,2-diisoheptadecanoylglycerol (15-methyl-hexadecanoyl, iso-C17) + Glycerol 3-phosphate => CMP + H+ + Phosphatidylglycerophosphate (15-methyl-hexadecanoyl, iso-C17)  (cytosol)
   Genes: D593_RS09260 or pgsA [WP_003077406.1]

98. isoheptadecanoyl-Phosphatidylglycerophosphate phosphohydrolase (PGPPI17), EC 3.1.3.27
   H2O + Phosphatidylglycerophosphate (15-methyl-hexadecanoyl, iso-C17) => Phosphatidylglycerol (15-methyl-hexadecanoyl, iso-C17) + phosphate  (cytosol)

99. isoheptadecanoyl-CDPdiacylglycerol-serine O-phosphatidyltransferase (PSSAI17), EC 2.7.8.8
   CDP-1,2-diisoheptadecanoylglycerol (15-methyl-hexadecanoyl, iso-C17) + L-serine => CMP + H+ + Phosphatidylserine (15-methyl-hexadecanoyl, iso-C17)  (cytosol)

100. isoheptadecanoyl-phosphatidylserine decarboxylase (PSDI17), EC 4.1.1.65
   H+ + Phosphatidylserine (15-methyl-hexadecanoyl, iso-C17) => CO2 + Phosphatidylethanolamine (15-methyl-hexadecanoyl, iso-C17)  (cytosol)

101. isoheptadecanoyl-phosphatidic acid phosphatase (PAI17P), EC 3.1.3.4
   H2O + 1,2-diisoheptadecanoyl-sn-glycerol 3-phosphate (15-methyl-hexadecanoyl, iso-C17) => 1,2-Diisoheptadecanoyl-sn-glycerol + phosphate  (cytosol)

102. isoheptadecanoyl-Diacylglycerol kinase (IHDGK), EC 2.7.1.107
   1,2-Diisoheptadecanoyl-sn-glycerol + ATP => ADP + H+ + 1,2-diisoheptadecanoyl-sn-glycerol 3-phosphate (15-methyl-hexadecanoyl, iso-C17)  (cytosol)
   Genes: DQN42_RS05075 [WP_003076850.1] or D593_RS04915

103. glycerol-3-phosphate cytidylyltransferase (G3PCT), EC 2.7.7.39
   CTP + Glycerol 3-phosphate + H+ => CDPglycerol + Diphosphate  (cytosol)

104. Glycerol-3-Phosphate Dehydrogenase (NAD) (G3PD1), EC 1.1.1.94
   Glycerol 3-phosphate + NAD+ <=> Dihydroxyacetone phosphate + H+ + NADH  (cytosol)
   Genes: D593_RS08395 or D593_RS08395

105. Alkaline Phosphatase (ALKP), EC 3.1.3.1
   Dihydroxyacetone phosphate + H2O => glycerone + phosphate  (cytosol)
   Genes: WP_037582673.1

106. Acyl-CoA:glycerone-phosphate O-acyltransferase (GPOAT)
   Acyl coenzyme A + Dihydroxyacetone phosphate <=> 1-acylglycerone 3-phosphate(2-) + CoA + H+  (cytosol)
   Genes: D593_RS05995 or WP_009569003.1

107. glycerol-3-phosphate dehydrogenase (NADP) (G3PD2), EC 1.1.1.94
   Glycerol 3-phosphate + NADP+ => Dihydroxyacetone phosphate + H+ + NADPH  (cytosol)
   Genes: D593_RS08395 or D593_RS08395

108. glycerol-3-phosphate dehydrogenase (ubiquinone-8) (G3PD5), EC 1.1.99.5
   Glycerol 3-phosphate + Ubiquinone-8 => Dihydroxyacetone phosphate + Ubiquinol-8  (cytosol)
   Genes: WP_003073935.1

109. glycerol 3 phosphate dehydrogenase FAD (G3PD8), EC 1.1.5.3
   FAD + Glycerol 3-phosphate => Dihydroxyacetone phosphate + FADH2  (cytosol)
   Genes: WP_003073935.1

110. Phosphatidylserine syntase (n-C18:0) (PSSA180), EC 2.7.8.8
   CDP-1,2-dioctadecanoylglycerol + L-serine => CMP + H+ + phosphatidylserine (dioctadecanoyl, n-C18:0)  (cytosol)

111. Phosphatidylserine decarboxylase (n-C18:0) (PSD180), EC 4.1.1.65
   H+ + phosphatidylserine (dioctadecanoyl, n-C18:0) => CO2 + phosphatidylethanolamine (dioctadecanoyl, n-C18:0)  (cytosol)

112. apolipoprotein N acyl transferase (APAT), EC 2.3.1.-
   Acetyl-CoA + H2O + 2,3,4,5-Tetrahydrodipicolinate <=> N Acetyl L 2 amino 6 oxopimelate + CoA  (cytosol)
   Genes: 1248420.3.6.peg

113. diacylglycerol kinase (n-C12:0) (DAGK120), EC 2.7.1.107
   1,2-Diacyl-sn-glycerol (didodecanoyl, n-C12:0) + ATP => ADP + H+ + 1,2-didodecanoyl-sn-glycerol 3-phosphate  (cytosol)
   Genes: D593_RS04915 or DQN42_RS05075 [WP_003076850.1]

114. diacylglycerol kinase (n-C14:0) (DAGK140), EC 2.7.1.107
   1,2-Diacyl-sn-glycerol (ditetradecanoyl, n-C14:0) + ATP => ADP + H+ + 1,2-ditetradecanoyl-sn-glycerol 3-phosphate  (cytosol)
   Genes: DQN42_RS05075 [WP_003076850.1] or D593_RS04915

115. diacylglycerol kinase (n-C14:1) (DAGK141), EC 2.7.1.107
   1,2-Diacyl-sn-glycerol (ditetradec-7-enoyl, n-C14:1) + ATP => ADP + H+ + 1,2-ditetradec-7-enoyl-sn-glycerol 3-phosphate  (cytosol)
   Genes: DQN42_RS05075 [WP_003076850.1] or D593_RS04915

116. diacylglycerol kinase (n-C16:0) (DAGK160), EC 2.7.1.107
   1,2-Diacyl-sn-glycerol (dihexadecanoyl, n-C16:0) + ATP => ADP + H+ + 1,2-dihexadecanoyl-sn-glycerol 3-phosphate  (cytosol)
   Genes: D593_RS04915 or DQN42_RS05075 [WP_003076850.1]

117. diacylglycerol kinase (n-C16:1) (DAGK161), EC 2.7.1.107
   1,2-Diacyl-sn-glycerol (dihexadec-9-enoyl, n-C16:1) + ATP => ADP + H+ + 1,2-dihexadec-9-enoyl-sn-glycerol 3-phosphate  (cytosol)
   Genes: D593_RS04915 or DQN42_RS05075 [WP_003076850.1]

118. diacylglycerol kinase (n-C18:1) (DAGK181), EC 2.7.1.107
   1,2-Diacyl-sn-glycerol (dioctadec-11-enoyl, n-C18:1) + ATP => ADP + H+ + 1,2-dioctadec-11-enoyl-sn-glycerol 3-phosphate  (cytosol)
   Genes: DQN42_RS05075 [WP_003076850.1] or D593_RS04915

119. Glycerophosphodiester Phosphodiesterase (Glycerophosphocholine) (GPDDA1), EC 3.1.4.2, 3.1.4.46
   sn-Glycero-3-phosphocholine + H2O => Choline + Glycerol 3-phosphate + H+  (cytosol)
   Genes: WP_009567887.1 or D593_RS01075

120. Choline dehydrogenase (NADP) (CHOLDH)
   Choline + NADP+ <=> betaine aldehyde + H+ + NADPH  (cytosol)
   Genes: D593_RS01610 or D593_RS00360

121. Choline Kinase (CHOLK), EC 2.7.1.32
   ATP + Choline => ADP + choline phosphate(1-) + H+  (cytosol)
   Genes: D593_RS01110 or WP_037582617.1

122. Glycerophosphodiester phosphodiesterase (Glycerophosphoethanolamine) (GPDDA2), EC 3.1.4.46
   sn-Glycero-3-phosphoethanolamine + H2O => Ethanolamine + Glycerol 3-phosphate + H+  (cytosol)
   Genes: WP_009567887.1 or D593_RS01075

123. Glycerophosphodiester phosphodiesterase (Glycerophosphoglycerol) (GPDDA4), EC 3.1.4.46
   Glycerophosphoglycerol + H2O => Glycerol 3-phosphate + Glycerol + H+  (cytosol)
   Genes: D593_RS01075 or WP_009567887.1

124. anteisopentadecanoyl-Diacylglycerol kinase (IAPDGK), EC 2.7.1.107
   1,2-Dianteisopentadecanoyl-sn-glycerol + ATP => ADP + H+ + 1,2-dianteisopentadecanoyl-sn-glycerol 3-phosphate (12-methyl-tetradecanoyl, anteiso-C15)  (cytosol)
   Genes: DQN42_RS05075 [WP_003076850.1] or D593_RS04915

125. isohexadecanoyl-Diacylglycerol kinase (IHXDGK), EC 2.7.1.107
   1,2-Diisohexadecanoyl-sn-glycerol + ATP => ADP + H+ + 1,2-diisohexadecanoyl-sn-glycerol 3-phosphate (14-methyl-pentadecanoyl, iso-C16)  (cytosol)
   Genes: DQN42_RS05075 [WP_003076850.1] or D593_RS04915

126. isopentadecanoyl-Diacylglycerol kinase (IPDGK), EC 2.7.1.107
   1,2-Diisopentadecanoyl-sn-glycerol + ATP => ADP + H+ + 1,2-diisopentadecanoyl-sn-glycerol 3-phosphate (13-methyl-tetradecanoyl, iso-C15)  (cytosol)
   Genes: D593_RS04915 or DQN42_RS05075 [WP_003076850.1]

127. isotetradecanoyl-Diacylglycerol kinase (ITDGK), EC 2.7.1.107
   1,2-Diisotetradecanoyl-sn-glycerol + ATP => ADP + H+ + 1,2-diisotetradecanoyl-sn-glycerol 3-phosphate (12-methyl-tridecanoyl, iso-C14)  (cytosol)
   Genes: D593_RS04915 or DQN42_RS05075 [WP_003076850.1]

128. Lysolecithin 2,3-acylmutase (LPCHOL23AM)
   2-Acyl-Sn-Glycero-3-Phosphocholine <=> lysophosphatidylcholine  (cytosol)
   Genes: WP_003072385.1 or D593_RS05430

Genes: WP_009568036.1, D593_RS01540, WP_009568373.1, D593_RS03180, WP_009568072.1, D593_RS01790, WP_037582673.1, 1248420.3.6.peg, D593_RS01415, D593_RS01610, D593_RS00360, D593_RS01110, WP_037582617.1, D593_RS08800, D593_RS04915, DQN42_RS05075, D593_RS08090, DQN42_RS08270, plsY, D593_RS04335, D593_RS00145, D593_RS08395, WP_003073935.1, D593_RS03065, DQN42_RS03250, WP_009567848.1, D593_RS00850, WP_009567887.1, D593_RS01075, D593_RS05995, WP_009569003.1, WP_003072385.1, D593_RS05430, D593_RS09260, pgsA